Reactions with no subsystem in an organism or community that the file does not name
Subsystem of coreHMR (BIMIB-DISCo/popFBA), a genome-scale metabolic model of an organism or community that the file does not name. It holds 197 reactions.

1. ACO2_ACO1_1
   citratem ⇌ isocitratem  (mitochondrion)

2. IDH3
   NADm + isocitratem → NADHm + CO2m + Hm + AKGm  (mitochondrion)

3. IDH2
   isocitratem + NADPm ⇌ CO2m + Hm + AKGm + NADPHm  (mitochondrion)

4. DLSTP1_DLD_OGDH_PDHX_DLST_DHTKD1_OGDHL
   CoAm + NADm + AKGm → NADHm + CO2m + Hm + succinyl_CoAm  (mitochondrion)

5. CA5B_CA5A
   CO2m + H2Om → Hm + HCO3m  (mitochondrion)

6. CPS1
   Hm + 2 ATPm + HCO3m + NH3m → 2 ADPm + Pim + carbamoyl_phosphatem  (mitochondrion)

7. NME2_NME3_NME4_NME5_NME2P1_NME7_NME6_NME1_NME2_2
   ADPm + GTPm ⇌ ATPm + GDPm  (mitochondrion) Closed in the default model.

8. MTHFD1_AL445665_1_AQP7P4_LOC286297_2
   ATPm + THFm + formatem ⇌ 10 formyl THFm + ADPm + Pim  (mitochondrion)

9. MTHFD1_2
   10 formyl THFm + Hm ⇌ H2Om + 5 10 methenyl THFm  (mitochondrion)

10. MTHFD2_3
   NADHm + 5 10 methenyl THFm ⇌ NADm + 5 10 methylene THFm  (mitochondrion) Closed in the default model.

11. SHMT1_2
   serinem + THFm ⇌ H2Om + glycinem + 5 10 methylene THFm  (mitochondrion)

12. MTHFD2_4
   NADPHm + 5 10 methenyl THFm ⇌ NADPm + 5 10 methylene THFm  (mitochondrion)

13. ME2_ME3_2
   NADPm + malatem → pyruvatem + CO2m + Hm + NADPHm  (mitochondrion)

14. GLUD1_GLUD2_2
   Hm + AKGm + NADPHm + NH3m ⇌ H2Om + NADPm + glutamatem  (mitochondrion)

15. FH_1
   H2Om + fumaratem ⇌ malatem  (mitochondrion)

16. ME2_ME3_1
   NADm + malatem → pyruvatem + NADHm + CO2m + Hm  (mitochondrion)

17. ALDH4A1_1
   NADHm + Hm + glutamatem ⇌ NADm + H2Om + Lglu5semialdehydem  (mitochondrion)

18. GLS
   H2Om + glutaminem → NH3m + glutamatem  (mitochondrion)

19. GLUD1_GLUD2_1
   NADm + H2Om + glutamatem → NADHm + Hm + AKGm + NH3m  (mitochondrion)

20. GOT2_GOT1L1_1
   OAAm + glutamatem ⇌ AKGm + aspartatem  (mitochondrion)

21. OAT
   AKGm + ornithinem → glutamatem + Lglu5semialdehydem  (mitochondrion)

22. DHFRL1_DHFR_5
   Hm + NADPHm + folatem ⇌ NADPm + dihydrofolatem  (mitochondrion)

23. DHFRL1_DHFR_6
   Hm + NADPHm + dihydrofolatem → NADPm + THFm  (mitochondrion)

24. DLD_PDHX_PDHA1_DLAT_PDHA2_PDHB
   pyruvatem + CoAm + NADm → acetyl_CoAm + NADHm + CO2m + Hm  (mitochondrion)

25. KANK1_SUCLA2_SUCLG1_SUCLG2_1
   Pim + succinyl_CoAm + GDPm ⇌ CoAm + succinatem + GTPm  (mitochondrion)

26. SDHA_SDHB_SDHC_SDHD
   succinatem + FADm → fumaratem + FADH2m  (mitochondrion)

27. Complex2
   FADH2m + ubiquinonem ⇌ FADm + ubiquinolm  (mitochondrion)

28. OTC_LEFTY1
   carbamoyl_phosphatem + ornithinem → Pim + citrullinem  (mitochondrion)

29. ACO1_IREB2
   citratec → isocitratec  (cytoplasm)

30. IDH1
   NADPc + isocitratec → CO2c + Hc + NADPHc + AKGc  (cytoplasm)

31. GOT1_GOT2_GOT1L1_2
   aspartatec + AKGc ⇌ glutamatec + OAAc  (cytoplasm)

32. biomass_synthesis
   20 H2Oc [cytoplasm] + 0.67628 glutaminec [cytoplasm] + 0.5942 glutamatec [cytoplasm] + 20 ATPc [cytoplasm] + 0.00328 argininec [cytoplasm] + 2.4523 aspartatec [cytoplasm] + 0.00328 AMPc [cytoplasm] + 0.01963 UMPc [cytoplasm] + 0.03272 CMPc [cytoplasm] + 0.03709 GMPc [cytoplasm] + 0.06369 prolinec [cytoplasm] + 0.0394 leucinec [cytoplasm] + 0.01313 isoleucinec [cytoplasm] + 0.00427 cysteinec [cytoplasm] + 0.00657 methioninec [cytoplasm] + 0.49244 glycinec [cytoplasm] + 0.01313 phenylalaninec [cytoplasm] + 0.13132 serinec [cytoplasm] + 0.00805 dTMPc [cytoplasm] + 0.00537 dCMPc [cytoplasm] + 0.00537 dGMPc [cytoplasm] + 0.4202 alaninec [cytoplasm] + 0.00805 dAMPc [cytoplasm] + 0.04268 asparaginec [cytoplasm] + 0.03755 cholesterolc [cytoplasm] + 0.04 palmitatec [cytoplasm] → biomasss [tumor_micro_envirorment] + 20 Pic [cytoplasm] + 20 ADPc [cytoplasm]

33. GCK_HKDC1_HK1_ADPGK_HK2_HK3
   glucosec + ATPc ⇌ ADPc + glucose 6 phosphatec  (cytoplasm)

34. CRISP3_PGK1_MIA3_PGK2
   ADPc + 1 3 bisphospho D glyceratec → ATPc + 3 phospho D glyceratec  (cytoplasm)

35. BPGM
   H2Oc + 2 3 bisphospho D glyceratec ⇌ Pic + 3 phospho D glyceratec  (cytoplasm)

36. PGAM2_PGAM1_BPGM_PGAM4_1
   3 phospho D glyceratec → 2 phospho D glyceratec  (cytoplasm)

37. ENO1_ENO3_ENO2
   2 phospho D glyceratec → H2Oc + PEPc  (cytoplasm)

38. H6PD_PGLS
   H2Oc + glucono 1 5 lactone 6 phosphatec → 6 phospho D gluconatec  (cytoplasm)

39. PGD
   NADPc + 6 phospho D gluconatec ⇌ CO2c + Hc + NADPHc + ribulose 5 phosphatec  (cytoplasm)

40. CA12_CA2_CA9_CA14_CA1_CA3_CA4_CA7_CA13
   CO2c + H2Oc → Hc + HCO3c  (cytoplasm)

41. CAD_1
   Hc + H2Oc + glutaminec + 2 ATPc + HCO3c → Pic + glutamatec + 2 ADPc + carbamoyl_phosphatec  (cytoplasm)

42. PKM_TMEM54_PKLR_HCN3
   ADPc + PEPc → ATPc + pyruvatec  (cytoplasm)

43. PFKP_PFKL_PFKM_1
   ATPc + fructose 6 phosphatec → ADPc + fructose 1 6 bisphosphatec  (cytoplasm)

44. PFKP_PFKL_PFKM_3
   ADPc + sedoheptulose 1 7 bisphosphatec ⇌ ATPc + sedoheptulose 7 phosphatec  (cytoplasm)

45. PRPS2_PRPS1_PRPS1L1
   ATPc + ribose 5 phosphatec ⇌ AMPc + PRPPc  (cytoplasm)

46. TNRC6B_ADSL_1
   adenylosuccinatec ⇌ AMPc + fumaratec  (cytoplasm)

47. AK2_TAF9_AK1_AK7_AK3_AK5_AKD1_AK4_AK8_1
   2 ADPc ⇌ ATPc + AMPc  (cytoplasm)

48. ACLY
   citratec + ATPc + CoAc → Pic + ADPc + acetyl_CoAc + OAAc  (cytoplasm)

49. NME2_NME3_NME4_NME5_NME2P1_NME7_NME6_NME1_NME2_1
   ADPc + GTPc ⇌ ATPc + GDPc  (cytoplasm) Closed in the default model.

50. GS
   NH3c + glutamatec + ATPc → Pic + glutaminec + ADPc  (cytoplasm)

51. GUK1_1
   ATPc + GMPc ⇌ ADPc + GDPc  (cytoplasm)

52. GUK1_2
   ADPc + dGDPc ⇌ ATPc + dGMPc  (cytoplasm)

53. GART_1
   ATPc + glycinec + 5_phosphoribosylaminec → Pic + ADPc + GARc  (cytoplasm)

54. RRM2B_TXN_RRM1_RRM2B_2
   ADPc ⇌ H2Oc + dADPc  (cytoplasm)

55. FH_2
   H2Oc + fumaratec ⇌ malatec  (cytoplasm)

56. MDH1_MDH1B
   NADc + malatec → Hc + NADHc + OAAc  (cytoplasm)

57. LDH
   Hc + NADHc + pyruvatec ⇌ lactatec + NADc  (cytoplasm)

58. GAPDHS_GAPDH_GAPDHP29
   Pic + GAPc + NADc → Hc + 1 3 bisphospho D glyceratec + NADHc  (cytoplasm)

59. PGAM2_PGAM1_BPGM_PGAM4_2
   1 3 bisphospho D glyceratec → 2 3 bisphospho D glyceratec  (cytoplasm)

60. G6PD
   glucose 6 phosphatec + NADPc ⇌ Hc + glucono 1 5 lactone 6 phosphatec + NADPHc  (cytoplasm)

61. GMPR2_GMPR
   NH3c + NADPc + IMPc ⇌ Hc + GMPc + NADPHc  (cytoplasm)

62. PYCRL_PYCR2_PYCR1_LEFTY1_2
   Hc + NADPHc + 1_Pyrroline5carboxylatec → prolinec + NADPc  (cytoplasm)

63. DHFRL1_DHFR_4
   Hc + NADPHc + dihydrofolatec ⇌ NADPc + THFc  (cytoplasm)

64. MTHFD1_3
   H2Oc + NADPc + 10 formyl THFc ⇌ CO2c + Hc + NADPHc + THFc  (cytoplasm)

65. PAICS_1
   CO2c + AIRc → 5 phosphoribosyl 4 carboxy 5 aminoimidazolec  (cytoplasm)

66. PAICS_2
   ATPc + aspartatec + 5 phosphoribosyl 4 carboxy 5 aminoimidazolec → Pic + ADPc + SAICARc  (cytoplasm)

67. AK
   ADPc + dADPc ⇌ ATPc + dAMPc  (cytoplasm)

68. PFAS
   H2Oc + glutaminec + ATPc + N formyl GARc → Pic + glutamatec + ADPc + 5_phosphoribosylformylglycinamidinec  (cytoplasm)

69. OGDH_GART_OGDHL
   ATPc + 5_phosphoribosylformylglycinamidinec → Pic + ADPc + AIRc  (cytoplasm)

70. CMPK2_CMPK1_1
   ATPc + UMPc ⇌ ADPc + UDPc  (cytoplasm)

71. CMPK1_DTYMK
   ADPc + dUDPc ⇌ ATPc + dUMPc  (cytoplasm)

72. NME2_NME3_NME4_NME5_NME2P1_NME7_NME6_NME1_NME2_3
   ADPc + UTPc ⇌ ATPc + UDPc  (cytoplasm)

73. CMPK2_CMPK1_2
   ADPc + CDPc ⇌ ATPc + CMPc  (cytoplasm)

74. CTPS2_GATM_CTPS1
   NH3c + ATPc + UTPc → Pic + ADPc + CTPc  (cytoplasm)

75. NME2_NME3_NME4_NME5_NME2P1_NME7_NME6_NME1_NME2_4
   ADPc + CTPc → ATPc + CDPc  (cytoplasm)

76. ASS1
   ATPc + aspartatec + citrullinec → AMPc + Ppic + argininosuccinatec  (cytoplasm)

77. LHPP_PPA2_PRUNE_EIF4A2_NAV2_PPA1_1
   H2Oc + Ppic → 2 Pic  (cytoplasm)

78. CAD_2
   aspartatec + carbamoyl_phosphatec ⇌ Pic + N carbamoyl L aspartatec  (cytoplasm)

79. CAD_3
   N carbamoyl L aspartatec ⇌ H2Oc + S_dihydroorotatec  (cytoplasm)

80. GLS2
   H2Oc + glutaminec → NH3c + glutamatec  (cytoplasm)

81. arginineAmidinohydrolase
   H2Oc + argininec ⇌ NH3c + citrullinec  (cytoplasm)

82. SDS_SDSL_SRR
   serinec ⇌ NH3c + pyruvatec  (cytoplasm)

83. NIT2
   H2Oc + 2_oxoglutaramatec ⇌ NH3c + AKGc  (cytoplasm)

84. BCAT1_1
   4 methyl 2 oxopentanoatec + glutamatec ⇌ leucinec + AKGc  (cytoplasm)

85. BCAT1_2
   2 oxo 3 methylvaleratec + glutamatec ⇌ isoleucinec + AKGc  (cytoplasm)

86. GOT1_GOT2_TAT_1
   phenylpyruvatec + glutamatec ⇌ phenylalaninec + AKGc  (cytoplasm)

87. CCBL1
   glutaminec + pyruvatec ⇌ alaninec + 2_oxoglutaramatec  (cytoplasm)

88. GOT1_GOT2
   mercaptopyruvatec + glutamatec → cysteinec + AKGc  (cytoplasm)

89. TAT
   4 methylthio 2 oxobutanoic acidc + glutamatec → methioninec + AKGc  (cytoplasm)

90. PSAT1
   glutamatec + 3_phosphonooxypyruvatec → AKGc + 3_phosphoserinec  (cytoplasm)

91. VPS29_PSPH_PSPHP1
   H2Oc + 3_phosphoserinec → Pic + serinec  (cytoplasm)

92. MTHFD1_AL445665_1_AQP7P4_LOC286297
   ATPc + THFc + formatec ⇌ Pic + ADPc + 10 formyl THFc  (cytoplasm)

93. GART_2
   GARc + 10 formyl THFc → THFc + N formyl GARc  (cytoplasm)

94. ATIC_1
   10 formyl THFc + AICARc ⇌ THFc + FAICARc  (cytoplasm)

95. ATIC_2
   FAICARc ⇌ H2Oc + IMPc  (cytoplasm)

96. PPAT
   H2Oc + glutaminec + PRPPc → glutamatec + Ppic + 5_phosphoribosylaminec  (cytoplasm)

97. UMPS_1
   PRPPc + orotatec ⇌ Ppic + orotidine 5 phosphatec  (cytoplasm)

98. FDFT1_1
   2 farnesyl_PPc ⇌ Ppic + presqualene_PPc  (cytoplasm)

99. FDFT1_2
   Hc + NADPHc + presqualene_PPc → NADPc + Ppic + squalenec  (cytoplasm)

100. NSDHL
   NADPc + 4 alpha carboxy 4beta methyl 5alpha cholesta 8 24 dien 3beta olc → CO2c + Hc + NADPHc + 3 keto 4 methylzymosterolc  (cytoplasm)

101. NSDHL_MAGEA2B
   NADc + 4 alpha carboxy 4beta methyl 5alpha cholesta 8 24 dien 3beta olc ⇌ CO2c + Hc + NADHc + 3 keto 4 methylzymosterolc  (cytoplasm)

102. HSD17B7
   3 Hc + NADPc + 3 keto 4 methylzymosterolc → NADPHc + 4 alpha methylzymosterolc  (cytoplasm)

103. MSMO1_4
   Hc + O2c + NADPHc + 4 alpha methylzymosterolc → H2Oc + NADPc + 4 alpha hydroxymethyl 5alpha cholesta 8 24 dien 3beta olc  (cytoplasm)

104. MSMO1_5
   Hc + O2c + NADPHc + 4 alpha hydroxymethyl 5alpha cholesta 8 24 dien 3beta olc → 2 H2Oc + NADPc + 4 alpha formyl 5alpha cholesta 8 24 dien 3beta olc  (cytoplasm)

105. MSMO1_6
   Hc + O2c + NADPHc + 4 alpha formyl 5alpha cholesta 8 24 dien 3beta olc → H2Oc + NADPc + 4 alpha carboxy 5alpha cholesta 8 24 dien 3beta olc  (cytoplasm)

106. MSMO1_NSDHL
   NADPc + 4 alpha carboxy 5alpha cholesta 8 24 dien 3beta olc ⇌ CO2c + Hc + NADPHc + 5 alpha cholesta 8 24 dien 3 onec  (cytoplasm)

107. HSD17B6_HSD17B2_HSD17B7_HSD17B12
   Hc + NADPHc + 5 alpha cholesta 8 24 dien 3 onec → NADPc + zymosterolc  (cytoplasm)

108. SC5DL_1
   Hc + O2c + NADPHc + 5 alpha cholesta 7 24 dien 3beta olc ⇌ 2 H2Oc + NADPc + 7_dehydrodesmosterolc  (cytoplasm)

109. DHCR7_1
   Hc + NADPHc + 7_dehydrodesmosterolc → NADPc + desmosterolc  (cytoplasm)

110. DHCR24_LEFTY1
   Hc + NADPHc + desmosterolc → cholesterolc + NADPc  (cytoplasm)

111. RRM2B_TXN_RRM1_RRM2B_1
   GDPc ⇌ H2Oc + dGDPc  (cytoplasm)

112. IMPDH2
   H2Oc + NADc + IMPc → Hc + NADHc + xanthosine 5 phosphatec  (cytoplasm)

113. PYCRL_PYCR2_PYCR1_LEFTY1_1
   Hc + NADHc + 1_Pyrroline5carboxylatec → prolinec + NADc  (cytoplasm)

114. PHGDH_UBAC2
   NADc + 3 phospho D glyceratec → Hc + NADHc + 3_phosphonooxypyruvatec  (cytoplasm)

115. Met_synthesis
   4 methylthio 2 oxobutanoic acidc + 2 Hc + glutaminec → glutamatec + methioninec  (cytoplasm)

116. DHFRL1_DHFR_1
   Hc + folatec + NADHc ⇌ NADc + dihydrofolatec  (cytoplasm) Closed in the default model.

117. DHFRL1_DHFR_3
   Hc + NADHc + dihydrofolatec ⇌ NADc + THFc  (cytoplasm) Closed in the default model.

118. SHMT1
   serinec + THFc ⇌ H2Oc + glycinec + 5 10 methylene THFc  (cytoplasm)

119. TYMS
   5 10 methylene THFc + dUMPc ⇌ dTMPc + dihydrofolatec  (cytoplasm)

120. RRM2B_TXN_RRM1_RRM2_2
   CDPc ⇌ H2Oc + dCDPc  (cytoplasm)

121. ARG2_ARG1
   H2Oc + argininec → ureac + ornithinec  (cytoplasm)

122. OGDH_ODC1_OGDHL
   ornithinec → CO2c + putrescinec  (cytoplasm)

123. AGAT
   argininec + glycinec ⇌ guanidinoacetatec + ornithinec  (cytoplasm)

124. ALDH4A1_2
   Lglu5semialdehydec ⇌ H2Oc + 1_Pyrroline5carboxylatec  (cytoplasm)

125. ASNS
   H2Oc + glutaminec + ATPc + aspartatec → glutamatec + AMPc + asparaginec + Ppic  (cytoplasm)

126. ASRGL1_ASPG
   H2Oc + asparaginec → NH3c + aspartatec  (cytoplasm)

127. ADSS_ADSSL1
   aspartatec + GTPc + IMPc → Pic + GDPc + adenylosuccinatec  (cytoplasm)

128. ACACB_PRKAG2_PRKAB2_ACACA_PRKAA2
   Hc + ATPc + acetyl_CoAc + HCO3c ⇌ Pic + ADPc + malonyl_CoAc  (cytoplasm)

129. CMPK2_CMPK1_3
   ADPc + dCDPc → ATPc + dCMPc  (cytoplasm)

130. MVK
   ATPc + R_mevalonatec → ADPc + R 5 phosphomevalonatec  (cytoplasm)

131. PMVK
   ATPc + R 5 phosphomevalonatec → ADPc + R 5 diphosphomevalonatec  (cytoplasm)

132. MVD
   ATPc + R 5 diphosphomevalonatec → CO2c + Pic + ADPc + isopentenyl_pPPc  (cytoplasm)

133. IDI1_IDI2
   isopentenyl_pPPc → dimethylallyl_PPc  (cytoplasm)

134. ARID4B_GGPS1_FDPS_FDPSP7_1
   isopentenyl_pPPc + dimethylallyl_PPc → Ppic + geranyl_PPc  (cytoplasm)

135. ARID4B_GGPS1_FDPS_FDPSP7_2
   isopentenyl_pPPc + geranyl_PPc → Ppic + farnesyl_PPc  (cytoplasm)

136. ATPmaintenance
   ATPc → ADPc  (cytoplasm)

137. MCAT_FASN
   malonyl_CoAc + ACPc ⇌ CoAc + malonyl_ACPc  (cytoplasm)

138. AcAcACPSynthesis
   acetyl_ACPc + malonyl_ACPc → CO2c + ACPc + acetoacetyl_ACPc  (cytoplasm)

139. FASN_1
   acetyl_CoAc + ACPc → CoAc + acetyl_ACPc  (cytoplasm)

140. OLAH_FASN
   H2Oc + hexadecanoyl_ACPc ⇌ palmitatec + ACPc  (cytoplasm)

141. ALDH3A2_ALDH2_ALDH1B1_ALDH9A1_ALDH7A1_FASN
   Hc + NADPHc + acetoacetyl_ACPc → NADPc + R 3 hydroxybutanoyl ACPc  (cytoplasm)

142. FASN_2
   R 3 hydroxybutanoyl ACPc → H2Oc + but 2 enoyl ACPc  (cytoplasm)

143. MTHFD1_1
   Hc + 10 formyl THFc ⇌ H2Oc + 5 10 methenyl THFc  (cytoplasm)

144. MTHFD2_1
   NADPHc + 5 10 methenyl THFc → NADPc + 5 10 methylene THFc  (cytoplasm)

145. MTHFD2_2
   NADHc + 5 10 methenyl THFc → NADc + 5 10 methylene THFc  (cytoplasm)

146. HMGCS1_HMGCS2
   H2Oc + acetyl_CoAc + acetoacetyl_CoAc → CoAc + HMG_CoAc  (cytoplasm)

147. HMGCR
   2 Hc + 2 NADPHc + HMG_CoAc → 2 NADPc + CoAc + R_mevalonatec  (cytoplasm)

148. OXSM_FASN
   D 3 hydroxyhexanoyl ACPc ⇌ H2Oc + 2E hexenoyl ACPc  (cytoplasm)

149. HSD17B10_HADHA_EHHADH_HSD17B4_HADH_FASN_1
   Hc + NADPHc + 2E hexenoyl ACPc → NADPc + hexanoyl_ACPc  (cytoplasm)

150. ELOVL5_AGPAT4_HSD17B10_HADHA_PNPLA3_TAZ_LPCAT3_EHHADH_LPGAT1_MBOAT7_HSD17B4_HADH_MBOAT2_OXSM_AGPAT3_SLC33A1_FASN_ELOVL6_ESCO2_MBOAT1_LCLAT1_LPCAT4_DGAT2L6_HYAL3_ELOVL2
   malonyl_ACPc + hexanoyl_ACPc → CO2c + ACPc + 3 oxooctanoyl ACPc  (cytoplasm)

151. FASN_4
   Hc + NADPHc + 3 oxooctanoyl ACPc → NADPc + R 3 hydroxyoctanoyl ACPc  (cytoplasm)

152. GGT5_GGT1_GGTLC2_GGT7_GGT2_FASN_GGTLC3_1
   R 3 hydroxyoctanoyl ACPc → H2Oc + 2E octenoyl ACPc  (cytoplasm)

153. HADHA_EHHADH_ECHS1_FASN_1
   Hc + NADPHc + 2E octenoyl ACPc → NADPc + octanoyl_ACPc  (cytoplasm)

154. ELOVL5_AGPAT4_HADHA_PBPLA3_TAZ_LPCAT3_EHHADH_LPGAT1_MBOAT7_ECHS1_ESCO1_MBOAT2_OXSM_AGPAT3_SLC33A1_FASN_ELOVL6_ESCO2_MBOAT1_LCLAT1_LPCAT4_DGAT2L6_HYAL3_ELOVL2
   malonyl_ACPc + octanoyl_ACPc → CO2c + ACPc + 3 oxodecanoyl ACPc  (cytoplasm)

155. AOX1_FASN
   Hc + NADPHc + 3 oxodecanoyl ACPc → NADPc + R 3 hydroxydecanoyl ACPc  (cytoplasm)

156. FASN_5
   R 3 hydroxydecanoyl ACPc → H2Oc + 2E decenoyl ACPc  (cytoplasm)

157. HSD17B10_HADHA_EHHADH_HSD17B4_HADH_FASN_2
   Hc + NADPHc + 2E decenoyl ACPc → NADPc + decanoyl_ACPc  (cytoplasm)

158. ELOVL5_AGPAT4_HSD17B10_HADHA_PNPLA3_TAZ_LPCAT3_EHHADH_LPGAT1_MBOAT7_HSD17B4_HADH_ESCO1_MBOAT2_OXSM_AGPAT3_SLC33A1_FASN_ELOVL6_ESCO2_MBOAT1_LCLAT1_LPCAT4_DGAT2L6_HYAL3_ELOVL2_1
   malonyl_ACPc + decanoyl_ACPc → CO2c + ACPc + 3 oxododecanoyl ACPc  (cytoplasm)

159. HADHA_EHHADH_ECHS1_FASN_2
   Hc + NADPHc + 3 oxododecanoyl ACPc → NADPc + D 3 hydroxydodecanoyl ACPc  (cytoplasm)

160. HADHA_EHHADH_ECHS1_FASN_3
   D 3 hydroxydodecanoyl ACPc → H2Oc + 2E dodecenoyl ACPc  (cytoplasm)

161. CMAS_FASN
   Hc + NADPHc + 2E dodecenoyl ACPc → NADPc + dodecanoyl_ACPc  (cytoplasm)

162. ELOVL5_AGPAT4_HADHA_PNPLA3_TAZ_LPCAT3_EHHADH_LPGAT1_MBOAT7_ECHS1_ESCO1_MBOAT2_OXSM_AGPAT3_SLC33A1_FASN_ELOVL6_ESCO2_MBOAT1_LCLAT1_LPCAT4_DGAT2L6_HYAL3_ELOVL2
   malonyl_ACPc + dodecanoyl_ACPc → CO2c + ACPc + 3 oxotetradecanoyl ACPc  (cytoplasm)

163. PECR_MECR_FASN_2
   Hc + NADPHc + 3 oxotetradecanoyl ACPc → NADPc + HMAc  (cytoplasm)

164. ACAA1_HADHB_MYO5B_ACAA2_FASN_1
   HMAc → H2Oc + 2E tetradecenoyl ACPc  (cytoplasm)

165. HSD17B10_HADHA_EHHADH_HAD17B4_HADH_FASN
   Hc + NADPHc + 2E tetradecenoyl ACPc → NADPc + tetradecanoyl_ACPc  (cytoplasm)

166. ELOVL5_AGPAT4_HSD17B10_HADHA_PNPLA3_TAZ_LPCAT3_EHHADH_LPGAT1_MBOAT7_HSD17B4_HADH_ESCO1_MBOAT2_OXSM_AGPAT3_SLC33A1_FASN_ELOVL6_ESCO2_MBOAT1_LCLAT1_LPCAT4_DGAT2L6_HYAL3_ELOVL2_2
   malonyl_ACPc + tetradecanoyl_ACPc → CO2c + ACPc + 3 oxohexadecanoyl ACPc  (cytoplasm)

167. GGT5_GGT1_GGTLC2_GGT7_GGT2_FASN_GGTLC3_2
   Hc + NADPHc + 3 oxohexadecanoyl ACPc → NADPc + R 3 hydroxypalmitoyl ACPc  (cytoplasm)

168. ACOT8_FASN
   R 3 hydroxypalmitoyl ACPc → H2Oc + 2E hexadecenoyl ACPc  (cytoplasm)

169. ACAA1_HADHB_MYO5B_ACAA2_FASN_2
   Hc + NADPHc + 2E hexadecenoyl ACPc → NADPc + hexadecanoyl_ACPc  (cytoplasm)

170. PECR_MECR_FASN_1
   Hc + NADPHc + but 2 enoyl ACPc → NADPc + butyryl_ACPc  (cytoplasm)

171. ELOVL5_AGPAT4_UPB1_PNPLA3_TAZ_LPCAT3_LPGAT1_MBOAT7_ESCO1_MBOAT2_OXSM_AGPAT3_SLC33A1_FASN_ELOVL6_ESCO2_MBOAT1_LCLAT1_LPCAT4_DGAT2L6_HYAL3_ELOVL2
   malonyl_ACPc + butyryl_ACPc → CO2c + ACPc + 3 oxohexanoyl ACPc  (cytoplasm)

172. FASN_3
   Hc + NADPHc + 3 oxohexanoyl ACPc → NADPc + D 3 hydroxyhexanoyl ACPc  (cytoplasm)

173. FH_3
   aspartatec → NH3c + fumaratec  (cytoplasm)

174. TNRC6B_ADSL_2
   SAICARc ⇌ fumaratec + AICARc  (cytoplasm)

175. ASL_CRCP
   argininosuccinatec ⇌ argininec + fumaratec  (cytoplasm)

176. DHFRL1_DHFR_2
   Hc + folatec + NADPHc → NADPc + dihydrofolatec  (cytoplasm)

177. CYP51A1_HSD17B10_HADHA_EHHADH_HSD17B4_HADH_1
   Hc + O2c + NADPHc + lanosterolc → H2Oc + NADPc + 4 4 dimethyl 14alpha hydroxymethyl 5alpha cholesta 8 24 dien 3beta olc  (cytoplasm)

178. CYP51A1_HSD17B10_HADHA_EHHADH_HSD17B4_HADH_2
   Hc + O2c + NADPHc + 4 4 dimethyl 14alpha hydroxymethyl 5alpha cholesta 8 24 dien 3beta olc → 2 H2Oc + NADPc + 4 4 dimethyl 14alpha formyl 5alpha cholesta 8 24 dien 3beta olc  (cytoplasm)

179. CYP51A1_HSD17B10_HADHA_EHHADH_HSD17B4_HADH_3
   Hc + O2c + NADPHc + 4 4 dimethyl 14alpha formyl 5alpha cholesta 8 24 dien 3beta olc → H2Oc + NADPc + formatec + 4 4 dimethyl 5alpha cholesta 8 14 24 trien 3beta olc  (cytoplasm)

180. ACAA1_HADHB_LBR_TM7SF2_MYO5B_ACAA2
   Hc + NADPHc + 4 4 dimethyl 5alpha cholesta 8 14 24 trien 3beta olc → NADPc + 14_demethyllanosterolc  (cytoplasm)

181. MSMO1_1
   Hc + O2c + NADPHc + 14_demethyllanosterolc → H2Oc + NADPc + 4 alpha hydroxymethyl 4beta methyl 5alpha cholesta 8 24 dien 3beta olc  (cytoplasm)

182. MSMO1_2
   Hc + O2c + NADPHc + 4 alpha hydroxymethyl 4beta methyl 5alpha cholesta 8 24 dien 3beta olc → 2 H2Oc + NADPc + 4 alpha formyl 4beta methyl 5alpha cholesta 8 24 dien 3beta olc  (cytoplasm)

183. MSMO1_3
   Hc + O2c + NADPHc + 4 alpha formyl 4beta methyl 5alpha cholesta 8 24 dien 3beta olc → H2Oc + NADPc + 4 alpha carboxy 4beta methyl 5alpha cholesta 8 24 dien 3beta olc  (cytoplasm)

184. ALG13_EBP
   zymosterolc → 5 alpha cholesta 7 24 dien 3beta olc  (cytoplasm)

185. UMPS_2
   orotidine 5 phosphatec → CO2c + UMPc  (cytoplasm)

186. RRM2B_TXN_RRM1_RRM2_1
   UDPc → H2Oc + dUDPc  (cytoplasm)

187. ACAT1_ACAT2
   2 acetyl_CoAc → CoAc + acetoacetyl_CoAc  (cytoplasm)

188. TKTL1_TKTL2_TKT_2
   GAPc + sedoheptulose 7 phosphatec ⇌ ribose 5 phosphatec + xylulose 5 phosphatec  (cytoplasm)

189. TKTL1_TKTL2_TKT_1
   fructose 6 phosphatec + GAPc ⇌ erythrose 4 phosphatec + xylulose 5 phosphatec  (cytoplasm)

190. ALDOC_ALDOB_ALDOA_1
   DHAPc + erythrose 4 phosphatec ⇌ sedoheptulose 1 7 bisphosphatec  (cytoplasm)

191. RPE_LOC729020
   xylulose 5 phosphatec → ribulose 5 phosphatec  (cytoplasm)

192. RPIA_LOC101060545
   ribulose 5 phosphatec → ribose 5 phosphatec  (cytoplasm)

193. TALDO1
   GAPc + sedoheptulose 7 phosphatec → fructose 6 phosphatec + erythrose 4 phosphatec  (cytoplasm)

194. ALDOC_ALDOB_ALDOA_2
   fructose 1 6 bisphosphatec → GAPc + DHAPc  (cytoplasm)

195. TPI1_TPI1P2
   DHAPc ⇌ GAPc  (cytoplasm)

196. GPI
   glucose 6 phosphatec → fructose 6 phosphatec  (cytoplasm)

197. LSS
   squalene 2 3 oxidec → lanosterolc  (cytoplasm)